A KEGG organism pathway
Organism: Kitasatospora sp. CMC57 (Prokaryotes > Bacteria > Actinomycetota > Kitasatospora)
Projected from a reference pathway through KEGG orthologs, so not all of it need apply to this organism.
Only part of this genome's gene assignments is listed here.

[Reaction sequence 1 (genes listed for only part of it)]
1. L-Methionine => S-Adenosyl-L-methionine. Orthophosphate + Diphosphate + S-Adenosyl-L-methionine <=> ATP + L-Methionine + H2O (R00177, EC 2.5.1.6). Catalysed by S-adenosylmethionine synthetase: metK (KCMC57_up08280).
2. S-Adenosyl-L-methionine => S-Adenosyl-L-homocysteine. Reaction R04858.
3. S-Adenosyl-L-homocysteine => L-Homocysteine. S-Adenosyl-L-homocysteine + H2O <=> Adenosine + L-Homocysteine (R00192, EC 3.13.2.1). Catalysed by adenosylhomocysteinase: ahcY (KCMC57_up41090).
4. L-Serine + L-Homocysteine => L-Cystathionine. L-Serine + L-Homocysteine <=> L-Cystathionine + H2O (R01290, EC 4.2.1.22). Catalysed by cystathionine beta-synthase: KCMC57_up26760.

[Further reactions]
- 5'-Methylthioadenosine => S-Methyl-5-thio-D-ribose 1-phosphate. 5'-Methylthioadenosine + Orthophosphate <=> Adenine + S-Methyl-5-thio-D-ribose 1-phosphate (R01402, EC 2.4.2.28). Catalysed by 5'-methylthioadenosine phosphorylase: KCMC57_up59190.
- O-Succinyl-L-homoserine => L-Cystathionine. O-Succinyl-L-homoserine + L-Cysteine <=> L-Cystathionine + Succinate (R03260, EC 2.5.1.48). Catalysed by cystathionine gamma-synthase: KCMC57_up26690.
- L-Homoserine => O-Phospho-L-homoserine. ATP + L-Homoserine <=> ADP + O-Phospho-L-homoserine (R01771, EC 2.7.1.39). Catalysed by homoserine kinase: thrB (KCMC57_up24070).
- L-Homocysteine => L-Methionine. 5-Methyltetrahydrofolate + L-Homocysteine <=> Tetrahydrofolate + L-Methionine (R00946, EC 2.1.1.13). Catalysed by 5-methyltetrahydrofolate--homocysteine methyltransferase: metH (KCMC57_up10150).
- L-Homocysteine => L-Methionine. S-Methyl-L-methionine + L-Homocysteine <=> 2 L-Methionine (R11063, EC 2.1.1.10). Catalysed by homocysteine S-methyltransferase: mmuM (KCMC57_up55500).
- O-Acetyl-L-homoserine => L-Homocysteine. O-Acetyl-L-homoserine + Thiosulfate + Thioredoxin + H+ <=> L-Homocysteine + Sulfite + Thioredoxin disulfide + Acetate (R02026). Catalysed by cystathionine gamma-synthase: KCMC57_up26690.
- O-Acetyl-L-homoserine => L-Cystathionine. O-Acetyl-L-homoserine + L-Cysteine <=> L-Cystathionine + Acetate (R03217, EC 2.5.1.48). Catalysed by cystathionine gamma-synthase: KCMC57_up26690.
- O-Succinyl-L-homoserine => 2-Oxobutanoate. O-Succinyl-L-homoserine + H2O <=> 2-Oxobutanoate + Succinate + Ammonia (R00999, EC 2.5.1.48). Catalysed by cystathionine gamma-synthase: KCMC57_up26690.
- (S)-2-Aminobutanoate => gamma-L-Glutamyl-L-2-aminobutyrate. ATP + L-Glutamate + (S)-2-Aminobutanoate <=> ADP + Orthophosphate + gamma-L-Glutamyl-L-2-aminobutyrate (R10993, EC 6.3.2.2). Catalysed by glutamate---cysteine ligase: egtA (KCMC57_up11020).
- O-Succinyl-L-homoserine => L-Homocysteine. O-Succinyl-L-homoserine + Hydrogen sulfide <=> L-Homocysteine + Succinate (R01288, EC 2.5.1.48). Catalysed by cystathionine gamma-synthase: KCMC57_up26690.
- 3-Sulfino-L-alanine <=> L-Alanine + Sulfur dioxide (R00863, EC 4.1.1.12). Catalysed by aspartate 4-decarboxylase: aspD (KCMC57_up11960).
- 3-Sulfino-L-alanine => 3-Sulfinylpyruvate. 3-Sulfino-L-alanine + 2-Oxoglutarate <=> 3-Sulfinylpyruvate + L-Glutamate (R02619, EC 2.6.1.1). Catalysed by aspartate aminotransferase: KCMC57_up16740, KCMC57_up38460.
- Mercaptopyruvate => Pyruvate. Mercaptopyruvate + Thioredoxin <=> Hydrogen sulfide + Pyruvate + Thioredoxin disulfide (R03105, EC 2.8.1.2). Catalysed by thiosulfate/3-mercaptopyruvate sulfurtransferase: KCMC57_up20440.
- L-Cysteine <=> Mercaptopyruvate. L-Cysteine + 2-Oxoglutarate <=> Mercaptopyruvate + Glutamate (R00896, EC 2.6.1.1). Catalysed by aspartate aminotransferase: KCMC57_up16740, KCMC57_up38460.
- L-Cysteate <=> 3-Sulfopyruvate. L-Cysteate + 2-Oxoglutarate <=> 3-Sulfopyruvate + L-Glutamate (R02433, EC 2.6.1.1). Catalysed by aspartate aminotransferase: KCMC57_up16740, KCMC57_up38460.
- O-Phospho-L-serine <=> 3-Phosphonooxypyruvate. O-Phospho-L-serine + 2-Oxoglutarate <=> 3-Phosphonooxypyruvate + L-Glutamate (R04173, EC 2.6.1.52). Catalysed by phosphoserine aminotransferase: serC (KCMC57_up28630).
- 3-Phosphonooxypyruvate <=> 3-Phospho-D-glycerate. 3-Phospho-D-glycerate + NAD+ <=> 3-Phosphonooxypyruvate + NADH + H+ (R01513, EC 1.1.1.95). Catalysed by D-3-phosphoglycerate dehydrogenase / 2-oxoglutarate reductase: serA (KCMC57_up23010).
- O-Phospho-L-serine => S-Sulfo-L-cysteine. O-Phospho-L-serine + Thiosulfate <=> S-Sulfo-L-cysteine + Orthophosphate (R12092, EC 2.8.5.1). Catalysed by S-sulfo-L-cysteine synthase (3-phospho-L-serine-dependent): cysK2 (KCMC57_up13690).

This pathway is Cysteine and methionine metabolism - Kitasatospora sp. CMC57.
KEGG pathway kic00270
Class: Metabolism > Amino acid metabolism
